De Novo Triacylglycerol Biosynthesis TG(10:0/17:0/i-12:0) (SMP0108648, PW109690)

Organism: Bos taurus
Category: Metabolite Pathway / Metabolic
Propagated by homology from SMP0031808

Summary:
A triglyceride (TG, triacylglycerol, TAG, or triacylglyceride) is an ester derived from glycerol and three fatty acids. Triglycerides are the main constituents of body fat in humans and other animals, as well as vegetable fat. They are also present in the blood to enable the bidirectional transference of adipose fat and blood glucose from the liver, and are a major component of human skin oils (Wikipedia). De novo biosynthesis of triglycerides is also known as the phosphatidic acid pathway, and it is mainly associated with the liver and adipose tissue. All membrane-localized enzymes are coloured dark green in the image. First, dihydroxyacetone phosphate (or glycerone phosphate) from glycolysis is used by the cytosolic enzyme glycerol-3-phosphate dehydrogenase [NAD(+)] to synthesize sn-glycerol 3-phosphate. Second, the mitochondrial outer membrane enzyme glycerol-3-phosphate acyltransferase esterifies an acyl-group to the sn-1 position of sn-glycerol 3-phosphate to form 1-acyl-sn-glycerol 3-phosphate (lysophosphatidic acid or LPA). The next three steps are localized to the endoplasmic reticulum membrane. The enzyme 1-acyl-sn-glycerol-3-phosphate acyltransferase converts LPA into phosphatidic acid (1,2-diacyl-sn-glycerol 3-phosphate) by esterifying an acyl-group to the sn-2 position of the glycerol backbone. Next, magnesium-dependent phosphatidate phosphatase catalyzes the conversion of phosphatidic acid into diacylglycerol. Last, the enzyme diacylglycerol O-acyltransferase synthesizes triacylglycerol from diacylglycerol and a fatty acyl-CoA.

Reactions:
1. NADH + Dihydroxyacetone phosphate + Hydrogen Ion => NAD + Glycerol 3-phosphate; catalyst: Glycerol-3-phosphate dehydrogenase [NAD(+)], cytoplasmic (GPD1)
2. Decanoyl-CoA + Glycerol 3-phosphate => Coenzyme A + LPA(10:0/0:0); catalyst: Dihydroxyacetone phosphate acyltransferase (GNPAT)
3. Transport: LPA(10:0/0:0) [Mitochondrial Outer Membrane] => LPA(10:0/0:0) [Endoplasmic Reticulum Membrane]
4. Heptadecanoyl-CoA + LPA(10:0/0:0) => Coenzyme A + PA(10:0/17:0); catalyst: 1-acyl-sn-glycerol-3-phosphate acyltransferase alpha (AGPAT1)
5. PA(10:0/17:0) + Water => DG(10:0/17:0/0:0) + Phosphate; catalyst: Lipin 1 (LPIN1)
6. DG(10:0/17:0/0:0) + Isododecanoyl-CoA => Coenzyme A + TG(10:0/17:0/i-12:0); catalyst: Diacylglycerol O-acyltransferase 1 (DGAT1)

Linked pathways:
Glycolysis via Dihydroxyacetone phosphate

Proteins:
Glycerol-3-phosphate dehydrogenase [NAD(+)], cytoplasmic (GPD1, Q5EA88); Dihydroxyacetone phosphate acyltransferase (GNPAT, A4IF87); Lipin 1 (LPIN1, E1BPE8); Diacylglycerol O-acyltransferase 1 (DGAT1, Q8MK44); 1-acyl-sn-glycerol-3-phosphate acyltransferase alpha (AGPAT1, Q95JH2)

Metabolites:
Coenzyme A; DG(10:0/17:0/0:0); Decanoyl-CoA; Dihydroxyacetone phosphate; Glycerol 3-phosphate; Heptadecanoyl-CoA; Hydrogen Ion; Isododecanoyl-CoA; LPA(10:0/0:0); NAD; NADH; PA(10:0/17:0); Phosphate; TG(10:0/17:0/i-12:0); Water

References:
PMID 8944226, PMID 16305752, PMID 11860120, PMID 19393038, PMID 11827942, PMID 12077321